One subsystem of CC (cumbof/muODE), a genome-scale metabolic model of an organism or community that the file does not name: 9 reactions and 10 genes.

reaction | equation | compartment | EC | gene rule | PMID
hydrogen-carbonate:L-glutamine amido-ligase (ADP-forming, carbamate-phosphorylating) | H2O + 2 ATP + L-Glutamine + H2CO3 => Phosphate + 2 H+ + 2 ADP + L-Glutamate + Carbamoylphosphate | cytosol | 6.3.5.5 | CP102277_1_1804 and CP102277_1_1805 | -
Acetyl-CoA:L-glutamate N-acetyltransferase | L-Glutamate + Acetyl-CoA => H+ + CoA + N-Acetyl-L-glutamate | cytosol | 2.3.1.1 | CP102277_1_1303 or CP102277_1_2078 | -
ATP:N-acetyl-L-glutamate 5-phosphotransferase | ATP + N-Acetyl-L-glutamate <=> ADP + n-acetylglutamyl-phosphate | cytosol | 2.7.2.8 | CP102277_1_2077 | -
N-acetyl-L-glutamate-5-semialdehyde:NADP+ 5-oxidoreductase (phosphrylating) | Phosphate + NADP + 2-Acetamido-5-oxopentanoate <=> H+ + NADPH + n-acetylglutamyl-phosphate | cytosol | 1.2.1.38 | CP102277_1_2080 | -
N2-Acetyl-L-ornithine:2-oxoglutarate aminotransferase | 2-Oxoglutarate + N-Acetylornithine <=> L-Glutamate + 2-Acetamido-5-oxopentanoate | cytosol | 2.6.1.11 | CP102277_1_1214 or CP102277_1_2076 | -
Carbamoyl-phosphate:L-ornithine carbamoyltransferase | Carbamoylphosphate + Ornithine => Phosphate + H+ + Citrulline | cytosol | 2.1.3.3 | CP102277_1_389 | -
L-Citrulline:L-aspartate ligase (AMP-forming) | ATP + L-Aspartate + Citrulline => PPi + 2 H+ + AMP + L-Argininosuccinate | cytosol | 6.3.4.5 | CP102277_1_2085 | -
2-(Nomega-L-arginino)succinate arginine-lyase (fumarate-forming) | L-Argininosuccinate <=> Fumarate + L-Arginine | cytosol | 4.3.2.1 | CP102277_1_1303 | -
rxn07456 | 2 ATP + H2CO3 + NH3 => Phosphate + 2 H+ + 2 ADP + Carbamoylphosphate | cytosol | 6.3.5.5 | CP102277_1_1804 and CP102277_1_1805 | -

Genes: CP102277_1_1303, CP102277_1_2078, CP102277_1_1804, CP102277_1_1805, CP102277_1_389, CP102277_1_2085, CP102277_1_1214, CP102277_1_2076, CP102277_1_2077, CP102277_1_2080

Subsystem: L-arginine biosynthesis I (via L-ornithine)